diacylglycerol synthesis, chloroplast in Arabidopsis thaliana
Subsystem of Model Exported from COBRA Toolbox (emilpaulitz/PCM), a genome-scale metabolic model of Arabidopsis thaliana. It holds 3 reactions.

1. phosphatic acid phosphatase (PAP_h1), EC 3.1.3.4
   H2O, water [chloroplast] + [GP1001] PA(16:0/16:0) [chloroplastMembrane] => Orthophosphate [chloroplast] + [GL0201] DG(16:0/16:0) [chloroplastMembrane]
   Evidence: PMID 17652095
   KEGG R02239; MetaNetX MNXR147572

2. phosphatic acid phosphatase (PAP_h3), EC 3.1.3.4
   H2O, water [chloroplast] + [GP1001] PA(16:0/18:2(9Z,12Z)), eukaryotic [chloroplastMembrane] => Orthophosphate [chloroplast] + [GL0201] DG(16:0/18:2(9Z,12Z)), eukaryotic [chloroplastMembrane]
   Evidence: PMID 17652095
   KEGG R02239; MetaNetX MNXR147572

3. phosphatic acid phosphatase (PAP_h4), EC 3.1.3.4
   H2O, water [chloroplast] + [GP1001] PA(18:2(9Z,12Z)/18:2(9Z,12Z)) [chloroplastMembrane] => Orthophosphate [chloroplast] + [GL0201] DG(18:2(9Z,12Z)/18:2(9Z,12Z)) [chloroplastMembrane]
   Evidence: PMID 17652095
   KEGG R02239; MetaNetX MNXR147572